One subsystem of GEM-MIT1002_DRAM_SEED_model (C-CoMP-STC/GEM-mit1002), a genome-scale metabolic model of Alteromonas macleodii: 12 reactions and 8 genes.
The model file names no subsystems; reactions are grouped by the subsystem or pathway that their identifiers have in BiGG, VMH, KEGG or MetaCyc, so a group may be only a fragment of its pathway.

- L-Cysteine + C15811 <=> L-Alanine + C15812 in the cytosol_0. L-cysteine:[ThiI] sulfurtransferase (EC 2.8.1.7), encoded by MIT1002_02801.
- ATP + Toxopyrimidine => ADP + H+ + 4-Amino-5-phosphomethyl-2-methylpyrimidine in the cytosol_0. ATP:4-amino-5-hydroxymethyl-2-methylpyrimidine 5-phosphotransferase (EC 2.7.1.49), encoded by MIT1002_00096.
- ATP + H+ + 4-Amino-5-phosphomethyl-2-methylpyrimidine => ADP + 4-Amino-2-methyl-5-diphosphomethylpyrimidine in the cytosol_0. ATP:4-amino-2-methyl-5-phosphomethylpyrimidine phosphotransferase (EC 2.7.4.7), encoded by MIT1002_00096.
- 4-Methyl-5--2-phosphoethyl-thiazole + 4-Amino-2-methyl-5-diphosphomethylpyrimidine => PPi + Thiamine phosphate in the cytosol_0. 2 methyl 4 amino 5 hydroxymethylpyrimidine diphosphate 4 methyl 5 2 phosphoethyl thiazole 2 methyl 4 aminopyridine 5 methenyltransferase (EC 2.5.1.3), encoded by MIT1002_00096.
- H2O + Thiamine phosphate => Phosphate + Thiamin in the cytosol_0. thiamin monophosphate phosphohydrolase (EC 3.1.3.-, 3.1.3.100, 3.1.3.2), encoded by MIT1002_00495 or MIT1002_02829.
- ATP + Thiamin => ADP + H+ + Thiamine phosphate in the cytosol_0. ATP:thiamine phosphotransferase (EC 2.7.1.89), encoded by MIT1002_01175.
- ATP + H+ + Thiamine phosphate => ADP + TPP in the cytosol_0. ATP:thiamin-phosphate phosphotransferase (EC 2.7.4.16), encoded by MIT1002_02695.
- H2O + TPP => Phosphate + 2 H+ + Thiamine phosphate in the cytosol_0. Thiamin diphosphate phosphohydrolase (EC 3.6.1.15), encoded by MIT1002_00495.
- 2 H+ + 4-Amino-2-methyl-5-diphosphomethylpyrimidine + 2-(2-Carboxy-4-methylthiazol-5-yl)ethyl phosphate => CO2 + PPi + Thiamine phosphate in the cytosol_0. thiamine phosphate diphosphorylase (EC 2.5.1.3), encoded by MIT1002_00096.
- S-Adenosyl-L-methionine + AIR <=> Formate + L-Methionine + H+ + CO + 4-Amino-5-phosphomethyl-2-methylpyrimidine + 5'-Deoxyadenosine in the cytosol_0. thiC gene name (EC 4.1.99.17), encoded by MIT1002_00097.
- Pyruvate + H+ + Glyceraldehyde3-phosphate => CO2 + 1-deoxy-D-xylulose5-phosphate in the cytosol_0. 1-Deoxy-D-xylulose-5-phosphate pyruvate-lyase (carboxylating) (EC 2.2.1.7), encoded by MIT1002_02693.
- Toxopyrimidine => AIR in the cytosol_0. rxn02485, encoded by MIT1002_00097.

Genes: MIT1002_00096, MIT1002_02801, MIT1002_00495, MIT1002_02829, MIT1002_02693, MIT1002_02695, MIT1002_01175, MIT1002_00097

Subsystem: Thiamine metabolism